A KEGG organism pathway
Organism: Salmonella enterica subsp. enterica serovar Cubana (Prokaryotes > Bacteria > Enterobacteria > Salmonella)
Projected from a reference pathway through KEGG orthologs, so not all of it need apply to this organism.

Genes
  fliE (CFSAN002050_16655): flagellar hook-basal body protein FliE [K02408]
  fliF (CFSAN002050_16660): flagellar MS-ring protein [K02409]
  fliG (CFSAN002050_16665): flagellar motor switch protein FliG [K02410]
  fliH (CFSAN002050_16670): flagellar assembly protein H [K02411]
  fliI (CFSAN002050_16675): ATP synthase [K02412; EC 7.4.2.8]
  fliJ (CFSAN002050_16680): flagellar biosynthesis chaperone [K02413]
  CFSAN002050_16685: flagellar hook-length control protein [K02414]
  CFSAN002050_16690: flagellar basal body protein FliL [K02415]
  fliM (CFSAN002050_16695): flagellar motor switch protein FliM [K02416]
  fliN (CFSAN002050_16700): flagellar motor switch protein FliN [K02417]
  CFSAN002050_16705: flagellar biosynthesis protein FliO [K02418]
  fliP (CFSAN002050_16710): flagellar biosynthesis protein FliP [K02419]
  fliQ (CFSAN002050_16715): flagellar biosynthesis protein FliQ [K02420]
  fliR (CFSAN002050_16720): flagellar biosynthesis protein FliR [K02421]
  CFSAN002050_16380: flagellar protein flhE [K03516]
  flhA (CFSAN002050_16385): flagellar biosynthesis protein FlhA [K02400]
  flhB (CFSAN002050_16390): flagellar biosynthesis protein FlhB [K02401]
  flgA (CFSAN002050_12255): flagellar basal body P-ring biosynthesis protein FlgA [K02386]
  CFSAN002050_12260: flagellar biosynthesis protein FlgB [K02387]
  flgC (CFSAN002050_12265): flagellar basal body rod protein FlgC [K02388]
  flgD (CFSAN002050_12270): flagellar basal body rod modification protein [K02389]
  flgE (CFSAN002050_12275): flagellar hook protein FlgE [K02390]
  flgF (CFSAN002050_12280): flagellar basal body rod protein FlgF [K02391]
  flgG (CFSAN002050_12285): flagellar basal body rod protein FlgG [K02392]
  flgH (CFSAN002050_12290): flagellar basal body L-ring protein [K02393]
  flgI (CFSAN002050_12295): flagellar basal body P-ring protein [K02394]
  flgJ (CFSAN002050_12300): flagellar rod assembly protein FlgJ [K02395]
  flgK (CFSAN002050_12305): flagellar hook-associated protein FlgK [K02396]
  flgL (CFSAN002050_12310): flagellar hook-associated protein FlgL [K02397]
  CFSAN002050_16605: flagellin [K02406]
  fliD (CFSAN002050_16615): flagellar capping protein [K02407]
  fliS (CFSAN002050_16620): flagellar biosynthesis protein FliS [K02422]
  CFSAN002050_16625: flagellar biosynthesis protein FliT [K02423]
  CFSAN002050_16435: flagellar motor protein MotA [K02556]
  motB (CFSAN002050_16430): flagellar motor protein MotB [K02557]
  CFSAN002050_12250: anti-sigma28 factor FlgM [K02398]
  CFSAN002050_12245: flagella synthesis chaperone protein FlgN [K02399]
  CFSAN002050_16585: cystine transporter subunit [K02424]
  CFSAN002050_16590: flagellar biosynthesis protein FliZ [K02425]
  CFSAN002050_23045: RNA polymerase sigma factor RpoD [K03086]
  CFSAN002050_16445: transcriptional activator FlhD [K02403]
  CFSAN002050_16440: AraC family transcriptional regulator [K02402]
  CFSAN002050_23565: RNA polymerase factor sigma-54 [K03092]
  fliA (CFSAN002050_16595): flagellar biosynthesis sigma factor [K02405]

This pathway is Flagellar assembly - Salmonella enterica subsp. enterica serovar Cubana.
KEGG pathway seec02040
Class: Cellular Processes > Cell motility
